Glycerophospholipid metabolism in Sphingomonas sp. Leaf34
Subsystem of Sphingomonas sp. Leaf34 (dtriadis/ModelSEEDpy), a genome-scale metabolic model of Sphingomonas sp. Leaf34. It holds 5 reactions and 3 genes.
The model file names no subsystems; reactions are grouped by the subsystem or pathway that their identifiers have in BiGG, VMH, KEGG or MetaCyc, so a group may be only a fragment of its pathway.

reaction | equation | compartment | EC | gene rule | PMID
rxn00612_c0: sn-Glycerol-3-phosphate:NADP+ 2-oxidoreductase | NADP + Glycerol-3-phosphate ⇌ NADPH + H+ + Glycerone-phosphate | cytosol | 1.1.1.94 | ASF00_RS04025 | -
rxn00611_c0: sn-Glycerol-3-phosphate:NAD+ 2-oxidoreductase | NAD + Glycerol-3-phosphate ⇌ NADH + H+ + Glycerone-phosphate | cytosol | 1.1.1.8, 1.1.1.94 | ASF00_RS04025 | -
rxn00616_c0: sn-Glycerol-3-phosphate:(acceptor) 2-oxidoreductase | FAD + H+ + Glycerol-3-phosphate ⇌ Glycerone-phosphate + FADH2 | cytosol | 1.1.5.3, 1.1.99.5 | ASF00_RS05995 | -
rxn25971_c0: CDP-2,3-bis-O-(geranylgeranyl)-sn-glycerol:L-serine 2,3-bis-O-(geranylgeranyl)-sn-glycerol phosphotransferase | L-Serine + CDP-2,3-bis-O-(geranylgeranyl)-sn-glycerol → CMP + H+ + (2S,8S,12E,16E,20E)-2-azaniumyl-13,17,21,25-tetramethyl-5-oxido-8-{[(2E,6E,10E)-3,7,11,15-tetramethylhexadeca-2,6,10,14-tetraen-1-yl]oxy}-4,6,10-trioxa-5-phosphahexacosa-12,16,20,24-tetraen-1-oate 5-oxide | cytosol | 2.7.8.38 | ASF00_RS14445 | -
rxn00621_c0: CTP:sn-glycerol-3-phosphate cytidylyltransferase | CTP + Glycerol-3-phosphate → PPi + CDPglycerol | cytosol | 2.7.7.39 | - | -

Genes: ASF00_RS04025, ASF00_RS05995, ASF00_RS14445